One subsystem of SRR9220187.asm1 (Gibbons-Lab/2021_microbiome_course_data), a genome-scale metabolic model of an organism or community that the file does not name: 4 reactions and 3 genes.
The model file names no subsystems; reactions are grouped by the subsystem or pathway that their identifiers have in BiGG, VMH, KEGG or MetaCyc, so a group may be only a fragment of its pathway.

- L-Malate + NAD+ → CO2 + NADH + Pyruvate in the cytosol. Malic enzyme (NAD) (EC 1.1.1.38, 1.1.1.39), encoded by k141_12_67.
- L-Malate + NADP+ → CO2 + NADPH + Pyruvate in the cytosol. Malic enzyme (NADP) (EC 1.1.1.40), encoded by k141_120_7 or k141_12_67.
- H2O + Diphosphate → H+ + 2 Phosphate in the cytosol. Inorganic diphosphatase (EC 3.6.1.1), encoded by k141_180_35.
- H2O + Inorganic triphosphate → H+ + Phosphate + Diphosphate in the cytosol. Inorganic triphosphatase (EC 3.6.1.25), encoded by k141_180_35.

Genes: k141_12_67, k141_120_7, k141_180_35

Subsystem: Anaplerotic Reactions